Pyrimidine catabolism in Clostridium beijerinckii NCIMB 8052
Subsystem of Clostridium beijerinckii NCIMB 8052 (jmcamza/biotech-strains-gems), a genome-scale metabolic model of Clostridium beijerinckii NCIMB 8052. It holds 3 reactions and 3 genes.
The model file names no subsystems; reactions are grouped by the subsystem or pathway that their identifiers have in BiGG, VMH, KEGG or MetaCyc, so a group may be only a fragment of its pathway.

reaction | equation | compartment | EC | gene rule | PMID
Dihydropyrimidinase (5,6-dihydrouracil) | 5,6-dihydrouracil + H2O → H+ + N-Carbamoyl-beta-alanine | cytosol | 3.5.2.2 | KDJ94_RS18515 | -
B-ureidopropionase | 2 H+ + H2O + N-Carbamoyl-beta-alanine → Beta-Alanine + CO2 + Ammonium | cytosol | 3.5.1.6 | KDJ94_RS10290 | -
Dihydrouracil dehydrogenase (NADP) | 5,6-dihydrouracil + NADP+ ⇌ H+ + NADPH + Uracil | cytosol | 1.3.1.2 | WP_012058174.1 | -